1110546.19 (emmamglass/ProbioticsAndWomensHealth): Nitrogen metabolism
Organism: Veillonella tobetsuensis
5 reactions and 8 genes.
The model file names no subsystems; reactions are grouped by the subsystem or pathway that their identifiers have in BiGG, VMH, KEGG or MetaCyc, so a group may be only a fragment of its pathway.
The model names genes by KEGG entries, such as vat:B7L28_00175. These are probably homologs, not this organism's own genes.

- Carbamate + ATP <=> ADP + Carbamoylphosphate in the cytosol. ATP:carbamate phosphotransferase (EC 2.7.2.2), encoded by vat:B7L28_00175 or haxi:HAALTHF_04080n or vdn:NCTC11831_01375.
- N2 + 16 H2O + 16 ATP + 8 Reducedferredoxin <=> 16 ADP + 16 Phosphate + 2 NH3 + 6 H+ + 8 Oxidizedferredoxin + H2 in the cytosol. reduced ferredoxin:dinitrogen oxidoreductase (ATP-hydrolysing) (EC 1.18.6.1), encoded by rpe:RPE_3190.
- Ethylnitronate + O2 + H+ + FMNH2 <=> H2O + FMN + Acetaldehyde + Nitrite in the cytosol. ethylnitronate:oxygen 2-oxidoreductase (nitrite-forming) (EC 1.13.12.16), encoded by vdn:NCTC11831_01236.
- 3 NADH + 4 H+ + Nitrite => NH4OH + H2O + 3 NAD in the cytosol. ammonium-hydroxide:NADP+ oxidoreductase (EC 1.7.1.4), encoded by otr:OTERR_09620 or asd:AS9A_0115.
- Hydroxylamine + NADH + 2 H+ => H2O + NAD + NH3 in the cytosol. Hydroxylamine Reductase (Nadh) (EC 1.7.1.10, 1.7.99.1), encoded by vat:B7L28_07770.